A KEGG organism pathway
Organism: Methylobacterium sp. XJLW (Prokaryotes > Bacteria > Alphaproteobacteria > Methylobacterium)
Projected from a reference pathway through KEGG orthologs, so not all of it need apply to this organism.
Only part of this genome's gene assignments is listed here.

Reactions:
- UDP-N-acetylmuramoyl-L-alanine => UDP-N-acetylmuramoyl-L-alanyl-D-glutamate. ATP + UDP-N-acetylmuramoyl-L-alanine + D-Glutamate <=> ADP + Orthophosphate + UDP-N-acetylmuramoyl-L-alanyl-D-glutamate (R02783, EC 6.3.2.9). Catalysed by UDP-N-acetylmuramoylalanine--D-glutamate ligase: murD (A3862_18990).
- di-trans,poly-cis-Undecaprenyl diphosphate => di-trans,poly-cis-Undecaprenyl phosphate. di-trans,poly-cis-Undecaprenyl diphosphate + H2O <=> di-trans,poly-cis-Undecaprenyl phosphate + Orthophosphate (R05627, EC 3.6.1.27). Catalysed by undecaprenyl-diphosphatase: A3862_26415.

Other genes on the map:
- A3862_26175: penicillin-binding protein [K05366; EC 2.4.99.28, 3.4.16.4]
- A3862_26015: penicillin-binding protein 1C [K05367; EC 2.4.99.28]
- A3862_26605: D-alanyl-D-alanine carboxypeptidase [K07258; EC 3.4.16.4]

Name of this pathway: Peptidoglycan biosynthesis - Methylobacterium sp. XJLW
KEGG pathway metx00550
Class: Metabolism > Glycan biosynthesis and metabolism
